Pathway: Cysteine and methionine metabolism - Pseudomonas aeruginosa PAO1-VE13
KEGG pathway paev00270
Organism: Pseudomonas aeruginosa PAO1-VE13 (Prokaryotes > Bacteria > other Gammaproteobacteria > Pseudomonas)
Genes are placed on KEGG's reference pathway by orthology. The organism may not use every step.
Class: Metabolism > Amino acid metabolism

## Methionine salvage pathway (module M00034, complete in this genome)
Step 1: L-Methionine => S-Adenosyl-L-methionine. Orthophosphate + Diphosphate + S-Adenosyl-L-methionine <=> ATP + L-Methionine + H2O (R00177, EC 2.5.1.6). Catalysed by S-adenosylmethionine synthetase: metK (N297_559).
Step 2: S-Adenosyl-L-methionine => S-Adenosylmethioninamine. S-Adenosyl-L-methionine + H+ <=> S-Adenosylmethioninamine + CO2 (R00178, EC 4.1.1.50). Catalysed by S-adenosylmethionine decarboxylase: speD (N297_4938), speD (N297_668).
Step 3: S-Adenosylmethioninamine => 5'-Methylthioadenosine. S-Adenosylmethioninamine + Putrescine <=> 5'-Methylthioadenosine + Spermidine (R01920, EC 2.5.1.16). Catalysed by spermidine synthase: speE (N297_1734), speE (N297_4939).
Step 4: 5'-Methylthioadenosine => 5-Methylthio-D-ribose. Reaction R01401. No gene is listed for this step.
Step 5: 5-Methylthio-D-ribose => S-Methyl-5-thio-D-ribose 1-phosphate. Reaction R04143. No gene is listed for this step.
Alternative to steps 4-5: 5'-Methylthioadenosine => S-Methyl-5-thio-D-ribose 1-phosphate. 5'-Methylthioadenosine + Orthophosphate <=> Adenine + S-Methyl-5-thio-D-ribose 1-phosphate (R01402, EC 2.4.2.28). Catalysed by purine-nucleoside/S-methyl-5'-thioadenosine phosphorylase / adenosine deaminase: N297_1510, N297_4692.
Step 6: S-Methyl-5-thio-D-ribose 1-phosphate <=> S-Methyl-5-thio-D-ribulose 1-phosphate (R04420, EC 5.3.1.23). Catalysed by methylthioribose-1-phosphate isomerase: mtnA (N297_3280).
Step 7: S-Methyl-5-thio-D-ribulose 1-phosphate => 2,3-Diketo-5-methylthiopentyl-1-phosphate. S-Methyl-5-thio-D-ribulose 1-phosphate <=> 2,3-Diketo-5-methylthiopentyl-1-phosphate + H2O (R07392, EC 4.2.1.109). Catalysed by methylthioribulose-1-phosphate dehydratase: mtnB (N297_1729).
Step 8: 2,3-Diketo-5-methylthiopentyl-1-phosphate => 2-Hydroxy-3-keto-5-methylthiopentenyl-1-phosphate. Reaction R07393. No gene is listed for this step.
Step 9: 2-Hydroxy-3-keto-5-methylthiopentenyl-1-phosphate => 1,2-Dihydroxy-5-(methylthio)pent-1-en-3-one. Reaction R07394. No gene is listed for this step.
Alternative to steps 8-9: 2,3-Diketo-5-methylthiopentyl-1-phosphate => 1,2-Dihydroxy-5-(methylthio)pent-1-en-3-one. 2,3-Diketo-5-methylthiopentyl-1-phosphate + H2O <=> 1,2-Dihydroxy-5-(methylthio)pent-1-en-3-one + Orthophosphate (R07395, EC 3.1.3.77). Catalysed by enolase-phosphatase E1: mtnC (N297_1731).
Step 10: 1,2-Dihydroxy-5-(methylthio)pent-1-en-3-one => 4-Methylthio-2-oxobutanoic acid. 1,2-Dihydroxy-5-(methylthio)pent-1-en-3-one + Oxygen <=> 4-Methylthio-2-oxobutanoic acid + Formate (R07364, EC 1.13.11.54). Catalysed by 1,2-dihydroxy-3-keto-5-methylthiopentene dioxygenase: mtnD (N297_1730).
Step 11: 4-Methylthio-2-oxobutanoic acid => L-Methionine. 4-Methylthio-2-oxobutanoic acid + L-Glutamate <=> L-Methionine + 2-Oxoglutarate (R07396, EC 2.6.1.57). Catalysed by aromatic-amino-acid transaminase: N297_3252.

## Cysteine biosynthesis, serine => cysteine (module M00021, complete in this genome)
Step 1: L-Serine <=> O-Acetyl-L-serine. L-Serine + Acetyl-CoA <=> O-Acetyl-L-serine + CoA (R00586, EC 2.3.1.30). Catalysed by serine O-acetyltransferase: N297_2170, cysE (N297_3941).
Step 2: O-Acetyl-L-serine + Hydrogen sulfide => L-Cysteine. O-Acetyl-L-serine + Hydrogen sulfide <=> L-Cysteine + Acetate (R00897, EC 2.5.1.47). Catalysed by cysteine synthase: N297_1098, N297_2169.

## Cysteine biosynthesis, homocysteine + serine => cysteine (module M00338, complete in this genome)
Step 1: L-Serine + L-Homocysteine => L-Cystathionine. L-Serine + L-Homocysteine <=> L-Cystathionine + H2O (R01290, EC 4.2.1.22). Catalysed by cystathionine beta-synthase: N297_410.
Step 2: L-Cystathionine <=> L-Cysteine. L-Cystathionine + H2O <=> L-Cysteine + Ammonia + 2-Oxobutanoate (R01001, EC 4.4.1.1). Catalysed by cystathionine gamma-lyase: metC (N297_411).

## Methionine biosynthesis, aspartate => homoserine => methionine (module M00017, partly present)
Step 1: L-Aspartate => 4-Phospho-L-aspartate. ATP + L-Aspartate <=> ADP + 4-Phospho-L-aspartate (R00480, EC 2.7.2.4). Catalysed by aspartate kinase: N297_932.
Step 2: 4-Phospho-L-aspartate => L-Aspartate 4-semialdehyde. L-Aspartate 4-semialdehyde + Orthophosphate + NADP+ <=> 4-Phospho-L-aspartate + NADPH + H+ (R02291, EC 1.2.1.11). Catalysed by aspartate-semialdehyde dehydrogenase: asd (N297_3226).
Step 3: L-Aspartate 4-semialdehyde <=> L-Homoserine. L-Homoserine + NAD+ <=> L-Aspartate 4-semialdehyde + NADH + H+ (R01773, EC 1.1.1.3). Catalysed by homoserine dehydrogenase: N297_3860. Alternatively: L-Homoserine + NADP+ <=> L-Aspartate 4-semialdehyde + NADPH + H+ (R01775, EC 1.1.1.3). Catalysed by homoserine dehydrogenase: N297_3860.
Step 4: L-Homoserine <=> O-Succinyl-L-homoserine. Succinyl-CoA + L-Homoserine <=> CoA + O-Succinyl-L-homoserine (R01777, EC 2.3.1.46). Catalysed by homoserine O-acetyltransferase/O-succinyltransferase: metX (N297_400).
Step 5: O-Succinyl-L-homoserine => L-Cystathionine. Reaction R03260. No gene is listed for this step.
Step 6: From the product of step 3: L-Homoserine => O-Phospho-L-homoserine. Reaction R01771. No gene is listed for this step.
Step 7: O-Phospho-L-homoserine => L-Cystathionine. Reaction R13363. No gene is listed for this step.
Step 8: L-Cystathionine => L-Homocysteine. Reaction R01286. No gene is listed for this step.
Step 9: L-Homocysteine => L-Methionine. 5-Methyltetrahydrofolate + L-Homocysteine <=> Tetrahydrofolate + L-Methionine (R00946, EC 2.1.1.13). Catalysed by 5-methyltetrahydrofolate--homocysteine methyltransferase: metH (N297_1900). Alternatively: 5-Methyltetrahydropteroyltri-L-glutamate + L-Homocysteine <=> Tetrahydropteroyltri-L-glutamate + L-Methionine (R04405, EC 2.1.1.14). Catalysed by 5-methyltetrahydropteroyltriglutamate--homocysteine methyltransferase: metE (N297_1989).

## Further reactions
S-Adenosyl-L-homocysteine => L-Homocysteine. S-Adenosyl-L-homocysteine + H2O <=> Adenosine + L-Homocysteine (R00192, EC 3.13.2.1). Catalysed by adenosylhomocysteinase: ahcY (N297_443).
Methanethiol => L-Methionine. O-Acetyl-L-homoserine + Methanethiol <=> L-Methionine + Acetate (R00651, EC 2.5.1.49). Catalysed by O-acetylhomoserine (thiol)-lyase: N297_5198.
5'-Methylthioadenosine => 5'-S-Methyl-5'-thioinosine. 5'-Methylthioadenosine + H2O <=> 5'-S-Methyl-5'-thioinosine + Ammonia (R09660, EC 3.5.4.31). Catalysed by 5-methylthioadenosine/S-adenosylhomocysteine deaminase: N297_3281.
5'-S-Methyl-5'-thioinosine => S-Methyl-5-thio-D-ribose 1-phosphate. 5'-S-Methyl-5'-thioinosine + Orthophosphate <=> Hypoxanthine + S-Methyl-5-thio-D-ribose 1-phosphate (R09668, EC 2.4.2.44). Catalysed by 5'-methylthioinosine phosphorylase: mtnP (N297_3110).
S-Adenosyl-L-methionine => N-Acyl-L-homoserine lactone + 5'-Methylthioadenosine. Acyl-[acyl-carrier protein] + S-Adenosyl-L-methionine <=> Acyl-carrier protein + 5'-Methylthioadenosine + N-Acyl-L-homoserine lactone (R08940, EC 2.3.1.184). Catalysed by acyl homoserine lactone synthase: lasI (N297_1473); acyl homoserine lactone synthase: N297_3599.
1,2-Dihydroxy-5-(methylthio)pent-1-en-3-one => 3-(Methylthio)propanoate. 1,2-Dihydroxy-5-(methylthio)pent-1-en-3-one + Oxygen <=> 3-(Methylthio)propanoate + Formate + CO (R07363, EC 1.13.11.53). Catalysed by 1,2-dihydroxy-3-keto-5-methylthiopentene dioxygenase: mtnD.
S-Inosyl-L-homocysteine => S-Adenosyl-L-homocysteine. S-Adenosyl-L-homocysteine + H2O <=> S-Inosyl-L-homocysteine + Ammonia (R00193, EC 3.5.4.28). Catalysed by 5-methylthioadenosine/S-adenosylhomocysteine deaminase: N297_3281.
L-Homoserine => O-Acetyl-L-homoserine. Acetyl-CoA + L-Homoserine <=> CoA + O-Acetyl-L-homoserine (R01776, EC 2.3.1.31). Catalysed by homoserine O-acetyltransferase/O-succinyltransferase: metX.
O-Acetyl-L-homoserine => L-Homocysteine. O-Acetyl-L-homoserine + Hydrogen sulfide <=> L-Homocysteine + Acetate (R01287, EC 2.5.1.49). Catalysed by O-acetylhomoserine (thiol)-lyase: N297_5198.
O-Acetyl-L-homoserine => L-Homocysteine. O-Acetyl-L-homoserine + Thiosulfate + Thioredoxin + H+ <=> L-Homocysteine + Sulfite + Thioredoxin disulfide + Acetate (R02026). Catalysed by O-acetylhomoserine (thiol)-lyase: N297_5198.
2-Oxobutanoate <=> (S)-2-Aminobutanoate. (S)-2-Aminobutanoate + 2-Oxoglutarate <=> 2-Oxobutanoate + L-Glutamate (R10991, EC 2.6.1.42). Catalysed by branched-chain amino acid aminotransferase: ilvE (N297_5186).
(S)-2-Aminobutanoate => gamma-L-Glutamyl-L-2-aminobutyrate. ATP + L-Glutamate + (S)-2-Aminobutanoate <=> ADP + Orthophosphate + gamma-L-Glutamyl-L-2-aminobutyrate (R10993, EC 6.3.2.2). Catalysed by glutamate---cysteine ligase: gshA (N297_5381).
gamma-L-Glutamyl-L-2-aminobutyrate => Ophthalmate. ATP + gamma-L-Glutamyl-L-2-aminobutyrate + Glycine <=> ADP + Orthophosphate + Ophthalmate (R10994, EC 6.3.2.3). Catalysed by glutathione synthase: gshB (N297_418).
O-Succinyl-L-homoserine => L-Homocysteine. O-Succinyl-L-homoserine + Hydrogen sulfide <=> L-Homocysteine + Succinate (R01288, EC 2.5.1.-). Catalysed by O-succinylhomoserine sulfhydrylase: metZ (N297_3216).
L-Cysteine <=> Pyruvate. L-Cysteine + H2O <=> Hydrogen sulfide + Pyruvate + Ammonia (R00782, EC 4.4.1.1). Catalysed by cystathionine gamma-lyase: metC.
3-Sulfino-L-alanine => 3-Sulfinylpyruvate. 3-Sulfino-L-alanine + 2-Oxoglutarate <=> 3-Sulfinylpyruvate + L-Glutamate (R02619, EC 2.6.1.1). Catalysed by aspartate aminotransferase: N297_898.
Mercaptopyruvate => Pyruvate. Mercaptopyruvate + Thioredoxin <=> Hydrogen sulfide + Pyruvate + Thioredoxin disulfide (R03105, EC 2.8.1.2). Catalysed by thiosulfate/3-mercaptopyruvate sulfurtransferase: N297_1332, rhdA (N297_5128).
L-Cysteine <=> Mercaptopyruvate. L-Cysteine + 2-Oxoglutarate <=> Mercaptopyruvate + Glutamate (R00896, EC 2.6.1.1). Catalysed by aspartate aminotransferase: N297_898.
L-Cysteate <=> 3-Sulfopyruvate. L-Cysteate + 2-Oxoglutarate <=> 3-Sulfopyruvate + L-Glutamate (R02433, EC 2.6.1.1). Catalysed by aspartate aminotransferase: N297_898.
L-Cystine => Thiocysteine. L-Cystine + H2O <=> Pyruvate + Ammonia + Thiocysteine (R02408, EC 4.4.1.1). Catalysed by cystathionine gamma-lyase: metC.
L-Serine => Dehydroalanine. L-Serine <=> Dehydroalanine + H2O (R00590, EC 4.3.1.17). Catalysed by L-serine dehydratase: N297_2516, N297_5564.
O-Phospho-L-serine <=> 3-Phosphonooxypyruvate. O-Phospho-L-serine + 2-Oxoglutarate <=> 3-Phosphonooxypyruvate + L-Glutamate (R04173, EC 2.6.1.52). Catalysed by phosphoserine aminotransferase: serC (N297_3278).
3-Phosphonooxypyruvate <=> 3-Phospho-D-glycerate. 3-Phospho-D-glycerate + NAD+ <=> 3-Phosphonooxypyruvate + NADH + H+ (R01513, EC 1.1.1.95). Catalysed by D-3-phosphoglycerate dehydrogenase / 2-oxoglutarate reductase: N297_324.
O-Phospho-L-serine => L-Cysteine. O-Phospho-L-serine + Hydrogen sulfide <=> L-Cysteine + Orthophosphate (R07274, EC 2.5.1.47). Catalysed by cysteine synthase: N297_1098, N297_2169.
O-Acetyl-L-serine => S-Sulfo-L-cysteine. O-Acetyl-L-serine + Thiosulfate <=> S-Sulfo-L-cysteine + Acetate (R03132, EC 2.5.1.144). Catalysed by S-sulfo-L-cysteine synthase (O-acetyl-L-serine-dependent): cysM (N297_964).
L-Methionine S-oxide => L-Methionine. L-Methionine + Thioredoxin disulfide + H2O <=> L-Methionine S-oxide + Thioredoxin (R02025, EC 1.8.4.14). Catalysed by L-methionine (R)-S-oxide reductase: N297_2924.

## Other genes on the map
cysK (N297_2791): cysteine synthase

## Modules complete in this genome
Cysteine biosynthesis, serine => cysteine (M00021)
Methionine salvage pathway (M00034)
Cysteine biosynthesis, homocysteine + serine => cysteine (M00338)
